Peptide metabolism in Lactobacillus casei casei BL23
Subsystem of AGORA 1.03 Lactobacillus casei casei BL23, a genome-scale metabolic model of Lactobacillus casei casei BL23. It holds 18 reactions and 4 genes.

1. Hydrolysis of L-alanyl-L-aspartate
   L-alanyl-L-aspartate + H2O <=> L-alanine + L-aspartate(1-)  (cytosol)
   Genes: 543734.4.peg.1171 or 543734.4.peg.1766 or 543734.4.peg.2801 or 543734.4.peg.2801 or 543734.4.peg.285

2. Hydrolysis of L-alanyl-L-glutamine
   L-alanyl-L-glutamine + H2O <=> L-alanine + L-glutamine  (cytosol)
   Genes: 543734.4.peg.1171 or 543734.4.peg.1766 or 543734.4.peg.2801 or 543734.4.peg.2801 or 543734.4.peg.285

3. Hydrolysis of L-alanyl-L-glutamate
   L-alanyl-L-glutamate + H2O <=> L-alanine + L-glutamate(1-)  (cytosol)
   Genes: 543734.4.peg.1171 or 543734.4.peg.1766 or 543734.4.peg.2801 or 543734.4.peg.2801 or 543734.4.peg.285

4. Hydrolysis of L-alanylglycine
   L-alanylglycine + H2O <=> L-alanine + Glycine  (cytosol)
   Genes: 543734.4.peg.1171 or 543734.4.peg.1766 or 543734.4.peg.2801 or 543734.4.peg.2801 or 543734.4.peg.285

5. Hydrolysis of L-alanyl-L-histidine
   L-alanyl-L-histidine + H2O <=> L-alanine + L-histidine  (cytosol)
   Genes: 543734.4.peg.1171 or 543734.4.peg.1766 or 543734.4.peg.2801 or 543734.4.peg.2801 or 543734.4.peg.285

6. Hydrolysis of L-alanyl-L-leucine
   L-alanyl-L-leucine + H2O <=> L-alanine + L-leucine  (cytosol)
   Genes: 543734.4.peg.1171 or 543734.4.peg.1766 or 543734.4.peg.2801 or 543734.4.peg.2801 or 543734.4.peg.285

7. Hydrolysis of L-alanyl-L-threonine
   L-alanyl-L-threonine + H2O <=> L-alanine + L-threonine  (cytosol)
   Genes: 543734.4.peg.1171 or 543734.4.peg.1766 or 543734.4.peg.2801 or 543734.4.peg.2801 or 543734.4.peg.285

8. Hydrolysis of L-methionyl-L-alanine
   H2O + L-methionyl-L-alanine <=> L-alanine + L-methionine  (cytosol)
   Genes: 543734.4.peg.1171 or 543734.4.peg.1766 or 543734.4.peg.2801 or 543734.4.peg.2801 or 543734.4.peg.285

9. Hydrolysis of Glycyl-L-methionine
   Glycyl-L-methionine + H2O <=> Glycine + L-methionine  (cytosol)
   Genes: 543734.4.peg.1171 or 543734.4.peg.1766 or 543734.4.peg.2801 or 543734.4.peg.2801 or 543734.4.peg.285

10. Hydrolysis of Glycyl-L-asparagine
   Glycyl-L-asparagine + H2O <=> L-asparagine + Glycine  (cytosol)
   Genes: 543734.4.peg.1171 or 543734.4.peg.1766 or 543734.4.peg.2801 or 543734.4.peg.2801 or 543734.4.peg.285

11. Hydrolysis of Glycyl-L-aspartate
   Glycyl-L-aspartate + H2O <=> L-aspartate(1-) + Glycine  (cytosol)
   Genes: 543734.4.peg.1171 or 543734.4.peg.1766 or 543734.4.peg.2801 or 543734.4.peg.2801 or 543734.4.peg.285

12. Hydrolysis of Glycyl-L-glutamine
   Glycyl-L-glutamine + H2O <=> L-glutamine + Glycine  (cytosol)
   Genes: 543734.4.peg.1171 or 543734.4.peg.1766 or 543734.4.peg.2801 or 543734.4.peg.2801 or 543734.4.peg.285

13. Hydrolysis of Glycyl-L-glutamate
   Glycyl-L-glutamate + H2O <=> L-glutamate(1-) + Glycine  (cytosol)
   Genes: 543734.4.peg.1171 or 543734.4.peg.1766 or 543734.4.peg.2801 or 543734.4.peg.2801 or 543734.4.peg.285

14. Hydrolysis of Glycylleucine, EC 3.4.11.2
   Glycylleucine + H2O <=> Glycine + L-leucine  (cytosol)
   Genes: 543734.4.peg.1171 or 543734.4.peg.1766 or 543734.4.peg.2801 or 543734.4.peg.2801 or 543734.4.peg.285

15. Hydrolysis of Glycylphenylalanine, EC 3.4.11.2, 3.4.13
   Glycylphenylalanine + H2O <=> Glycine + L-phenylalanine  (cytosol)
   Genes: 543734.4.peg.1171 or 543734.4.peg.1766 or 543734.4.peg.2801 or 543734.4.peg.2801 or 543734.4.peg.285

16. Hydrolysis of Prolylglycine, EC 3.4.13.18
   Glycylproline + H2O <=> Glycine + L-proline  (cytosol)
   Genes: 543734.4.peg.1171 or 543734.4.peg.1766 or 543734.4.peg.2801 or 543734.4.peg.2801 or 543734.4.peg.285

17. Hydrolysis of Glycyl-L-tyrosine
   Glycyl-L-tyrosine + H2O <=> Glycine + L-tyrosine  (cytosol)
   Genes: 543734.4.peg.1171 or 543734.4.peg.1766 or 543734.4.peg.2801 or 543734.4.peg.2801 or 543734.4.peg.285

18. Gly-Cys aminopeptidase
   Gly-Cys + H2O => L-cysteine + Glycine  (cytosol)
   Genes: 543734.4.peg.1171 or 543734.4.peg.1766 or 543734.4.peg.2801 or 543734.4.peg.2801 or 543734.4.peg.285

Genes: 543734.4.peg.1171, 543734.4.peg.1766, 543734.4.peg.2801, 543734.4.peg.285